One subsystem of faecalibacterium_taiwanense (brovolia/bacmodel), a genome-scale metabolic model of Faecalibacterium taiwanense: 4 reactions and 4 genes.

- ATP + L-Glutamate + NH3 → Phosphate + H+ + ADP + L-Glutamine in the cytosol. L-Glutamate:ammonia ligase (ADP-forming) (EC 6.3.1.2), encoded by scaffold3_size318724_296 or scaffold3_size318724_297.
- L-Aspartate → NH3 + Fumarate in the cytosol. L-Aspartate ammonia-lyase (EC 3.5.1.38, 3.5.1.1), encoded by scaffold1_size448814_133 or scaffold4_size319973_175.
- ATP + NH3 + Undecaprenyl-diphospho-N-acetylmuramoyl-(N-acetylglucosamine)-L-alanyl-D-glutamyl-L-lysyl-D-alanyl-D-alanine → Phosphate + H+ + ADP + Undecaprenyl-diphospho-N-acetylmuramoyl-(N-acetylglucosamine)-L-alanyl-D-glutaminyl-L-lysyl-D-alanyl-D-alanine in the cytosol. glutamine synthetase, putative (EC 6.3.1.2), encoded by scaffold3_size318724_296 or scaffold3_size318724_297.
- ATP + NH3 + Undecaprenyl-diphospho-N-acetylmuramoyl--N-acetylglucosamine-L-ala-D-glu-meso-2-6-diaminopimeloyl-D-ala-D-ala → Phosphate + H+ + ADP + Undecaprenyl-diphospho-N-acetylmuramoyl-(N-acetylglucosamine)-L-alanyl-D-glutaminyl-meso-2,6-diaminopimeloyl-D-alanyl-D-alanine in the cytosol. glutamine synthetase, putative (EC 6.3.1.2), encoded by scaffold3_size318724_296 or scaffold3_size318724_297.

Genes: scaffold3_size318724_296, scaffold3_size318724_297, scaffold1_size448814_133, scaffold4_size319973_175

Subsystem: L-aspartate degradation II (aerobic)